Porphyrin and chlorophyll metabolism in Lacticaseibacillus paracasei subsp. paracasei
Subsystem of Lactobacillus paracasei subsp. paracasei CNCM I-4270 (Tjmoutinho/Lactobacillus), a genome-scale metabolic model of Lacticaseibacillus paracasei subsp. paracasei. It holds 14 reactions and 3 genes.
The model file names no subsystems; reactions are grouped by the subsystem or pathway that their identifiers have in BiGG, VMH, KEGG or MetaCyc, so a group may be only a fragment of its pathway.

- ATP + L-Glutamate + tRNA-Glu -> PPi + AMP + H+ + L-Glutamyl-tRNA-Glu in the cytosol. L-Glutamate:tRNA(Glu) ligase (AMP-forming) (EC 6.1.1.17, 6.1.1.24), encoded by 1256202_._3_._peg_._2571.
- O2 + 2 H+ + CoproporphyrinogenIII <-> 2 H2O + 2 CO2 + ProtoporphyrinogenIX in the cytosol. Coproporphyrinogen:oxygen oxidoreductase(decarboxylating) (EC 1.3.3.3), encoded by 1256202_._3_._peg_._1958.
- Protoporphyrin + Fe2+ <-> Heme + 2 H+ in the cytosol. protoheme ferro-lyase (protoporphyrin-forming) (EC 4.99.1.1), encoded by 1256202_._3_._peg_._1005.
- 6 H2O + 2 Protoporphyrin -> 3 O2 + 2 ProtoporphyrinogenIX in the cytosol. Protoporphyrinogen-IX:oxygen oxidoreductase (EC 1.3.3.4), no gene assigned.
- ATP + H+ + Cobinamide -> Triphosphate + Adenosyl cobinamide in the cytosol. ATP:cobinamide Cobeta-adenosyltransferase (EC 2.5.1.17), no gene assigned.
- ATP + Adenosyl cobinamide -> ADP + H+ + Adenosyl cobinamide phosphate in the cytosol. Adenosyl cobinamide kinase (EC 2.7.1.156), no gene assigned.
- GTP + Adenosyl cobinamide phosphate -> PPi + H+ + Adenosylcobinamide-GDP in the cytosol. Adenosyl cobinamide phosphate guanyltransferase (EC 2.7.7.62), no gene assigned.
- alpha-Ribazole + Adenosylcobinamide-GDP -> H+ + GMP + Calomide in the cytosol. Adenosylcobalamin 5'-phosphate synthase (EC 2.7.8.26), no gene assigned.
- Nicotinate ribonucleotide + Dimethylbenzimidazole -> H+ + Niacin + alpha-Ribazole 5'-phosphate in the cytosol. Nicotinate-nucleotide:dimethylbenzimidazole phospho-D-ribosyltransferase (EC 2.4.2.21), no gene assigned.
- H2O + alpha-Ribazole 5'-phosphate -> Phosphate + alpha-Ribazole in the cytosol. alpha-ribazole 5-phosphate phosphatase (EC 3.1.3.73), no gene assigned.
- 4 CO2 + CoproporphyrinogenIII -> 4 H+ + UroporphyrinogenIII in the cytosol. Uroporphyrinogen-III carboxy-lyase (EC 4.1.1.37), no gene assigned.
- 2 S-Adenosyl-L-methionine + UroporphyrinogenIII -> 2 S-Adenosyl-homocysteine + H+ + Precorrin 2 in the cytosol. S-Adenosyl-L-methionine:uroporphyrin-III C-methyltransferase (EC 2.1.1.107), no gene assigned.
- NAD + Precorrin 2 -> NADH + 2 H+ + Sirohydrochlorin in the cytosol. S-Adenosyl-L-methionine:uroporphyrin-III C-methyltransferase (EC 1.3.1.76), no gene assigned.
- Sirohydrochlorin + Fe2+ -> 2 H+ + Siroheme in the cytosol. S-Adenosyl-L-methionine:uroporphyrin-III C-methyltransferase (EC 4.99.1.4), no gene assigned.

Genes: 1256202_._3_._peg_._2571, 1256202_._3_._peg_._1958, 1256202_._3_._peg_._1005